Tyrosine metabolism in Bacteroides xylanisolvens CL03T12C04
Subsystem of AGORA2 Bacteroides xylanisolvens CL03T12C04, a genome-scale metabolic model of Bacteroides xylanisolvens CL03T12C04, version 2.01. It holds 10 reactions and 34 genes.

- 3,4-Dihydroxymandelaldehyde + H+ + NADH <-> 3,4-Dihydroxyphenylethyleneglycol + NAD+ in the cytosol. 3, 4-Dihydroxyphenylethyleneglycol:NAD+ Oxidoreductase (EC 1.1.1.1), encoded by HMPREF1074_RS20485 or INE92_RS08880.
- 2-Hydroxyhepta-2-4-dienedioate <-> 2-Oxohept-3-ene-1,7-dioate in the cytosol. 2-hydroxyhepta-2,4-diene-1,7-dioate isomerase (EC 4.1.1.68), encoded by WP_008020452.1.
- L-Arogenate + NAD+ <-> CO2 + NADH + L-tyrosine in the cytosol. Arogenate dehydrogenase (NAD+) (EC 1.3.1.43), encoded by 997892.3.103_24.peg.
- S-Adenosyl-L-methionine + NADPH + L-tyrosine <-> 5-Deoxyadenosine + H+ + Iminoglycine + L-methionine + NADP+ + p-Cresol in the cytosol. 2-iminoacetate synthase, encoded by 997892.3.1928.peg or 997892.3.4287.peg.
- 2-Oxoglutarate + L-tyrosine <-> 3-(4-hydroxyphenyl)pyruvate + L-glutamate in the cytosol. Tyrosine Transaminase (EC 2.6.1.1, 2.6.1.5, 2.6.1.57, 2.6.1.9), encoded by 997892.3.105_16_21.peg or 997892.3.105_16_21.peg or 997892.3.1110_20.peg or 997892.3.1461_21.peg or 997892.3.2942_20.peg or 997892.3.3259_21.peg or 997892.3.3873_21.peg or 997892.3.3908_21.peg.
- Maleylpyruvate <-> 3-Fumarylpyruvate in the cytosol. 3-Maleylpyruvate cis-trans-isomerase, encoded by INE92_RS03080 or INE92_RS17940 or INE92_RS13855 or WP_004296603.1 or INE92_RS23540 or WP_004309807.1 or WP_004299631.1 or WP_032811786.1.
- NAD+ + Prephenate -> 3-(4-hydroxyphenyl)pyruvate + CO2 + NADH in the cytosol. prephenate dehydrogenase (EC 1.3.1.12), encoded by 997892.3.103_24.peg.
- NADP+ + Prephenate -> 3-(4-hydroxyphenyl)pyruvate + CO2 + NADPH in the cytosol. PrephenateNADP+ oxidoreductase(decarboxylating) (EC 1.3.1.13), encoded by HMPREF1074_RS22450.
- ATP + H+ + Protein tyrosine <-> Protein Tyrosine Phosphate + ADP in the cytosol. ATP:[protein]-L-tyrosine O-phosphotransferase (receptor-type), encoded by WP_032811855.1 or WP_004311024.1 or WP_032811695.1 or WP_008022104.1 or WP_004304423.1 or WP_008025186.1 or WP_008022242.1 or WP_008025661.1 or WP_008025663.1 or WP_004313365.1 or WP_008025476.1.
- S-Adenosyl-L-methionine + Tyramine -> N-methyltyraminium + S-Adenosyl-L-homocysteine + H+ in the cytosol. Catechol O-Methyltransferase (EC 2.1.1.6), encoded by HMPREF1074_RS06295.

Genes: 997892.3.1928.peg, 997892.3.4287.peg, HMPREF1074_RS20485, INE92_RS08880, WP_008020452.1, 997892.3.103_24.peg, INE92_RS03080, INE92_RS17940, INE92_RS13855, WP_004296603.1, INE92_RS23540, WP_004309807.1, WP_004299631.1, WP_032811786.1, HMPREF1074_RS22450, WP_032811855.1, WP_004311024.1, WP_032811695.1, WP_008022104.1, WP_004304423.1, WP_008025186.1, WP_008022242.1, WP_008025661.1, WP_008025663.1, WP_004313365.1, WP_008025476.1, HMPREF1074_RS06295, 997892.3.105_16_21.peg, 997892.3.1110_20.peg, 997892.3.1461_21.peg, 997892.3.2942_20.peg, 997892.3.3259_21.peg, 997892.3.3873_21.peg, 997892.3.3908_21.peg